EMBL GEMs Campylobacter jejuni subsp jejuni NCTC 11168 ATCC 700819: TCA cycle
Organism: Campylobacter jejuni subsp jejuni NCTC 11168 ATCC 700819
4 reactions and 10 genes.
The model file names no subsystems; reactions are grouped by the subsystem or pathway that their identifiers have in BiGG, VMH, KEGG or MetaCyc, so a group may be only a fragment of its pathway.

- 2-Oxoglutarate + CoA + H+ + Oxidized ferredoxin → CO2 + Succinyl-CoA + Reduced ferredoxin in the cytosol. 2-oxoglutarate synthase (rev) (EC 1.2.7.3), encoded by YP_002343966.1 and YP_002343967.1 and YP_002343968.1 and YP_002343969.1.
- ATP + Bicarbonate + Pyruvate → ADP + H+ + Oxaloacetate + Phosphate in the cytosol. Pyruvate carboxylase (EC 6.4.1.1), encoded by YP_002344432.1 or (YP_002344331.1 and YP_002344432.1).
- Fumarate + Menaquinol 6 → Succinate + Menaquinone 6 in the cytosol. FRD5 (EC 1.3.99.1), encoded by YP_002343845.1 and YP_002343846.1 and YP_002343847.1.
- L-Malate + Menaquinone 6 → Oxaloacetate + Menaquinol 6 in the cytosol. MDH4 (EC 1.1.99.16), encoded by YP_002343830.1.

Genes: YP_002343845.1, YP_002343846.1, YP_002343847.1, YP_002343830.1, YP_002343966.1, YP_002343967.1, YP_002343968.1, YP_002343969.1, YP_002344432.1, YP_002344331.1